uracil degradation I (reductive) in an organism or community that the file does not name
Subsystem of filtered-Reactions.tbl (DriesClose/Validation-PaRMMoSaHN), a genome-scale metabolic model of an organism or community that the file does not name. It holds 3 reactions and 1 gene.

1. 5,6-Dihydrouracil:NADP+ oxidoreductase, EC 1.3.1.2
   NADP + Hydrouracil <=> H+ + NADPH + Uracil  (cytosol)
   Genes: MAHDIM_07320

2. 5,6-Dihydrothymine:NADP+ oxidoreductase, EC 1.3.1.2
   NADP + Dihydrothymine <=> H+ + NADPH + Thymine  (cytosol)
   Genes: MAHDIM_07320

3. 5,6-dihydro-5-fluorouracil:NADP+ 5-oxidoreductase, EC 1.3.1.2
   H+ + NADPH + 5-FU <=> NADP + 5-Fluorodihydrouracil  (cytosol)
   Genes: MAHDIM_07320